Fatty acid metabolism in Homo sapiens (part 1 of 2)
Subsystem of HeartModel (csbl/Jenior_RIPTiDe_2020), a genome-scale metabolic model of Homo sapiens. It holds 510 reactions and 86 genes.

reaction | equation | compartment | EC | gene rule | PMID
RCR10025 | (7Z,10Z,13Z,16Z)-docosatetraenoyl-CoA + AMP + PPi ⇌ adrenic acid + ATP + CoA | cytosol | 6.2.1.3 | ACSL1 or ACSL4 or ACSBG1 or ACSL5 or ACSL6 or ACSBG2 or SLC27A2 or ACSL3 or MEIKIN | 15292367
RCR10026 | (7Z,10Z,13Z,16Z)-docosatetraenoyl-CoA + H2O → adrenic acid + CoA | cytosol | 3.1.2.2 | ACOT7 or BAAT or ACOT2 or ACOT4 or ACOT1 or ACOT6 | -
RCR10055 | 10,13,16-docosatrienoyl-CoA + AMP + PPi ⇌ 10,13,16-docosatriynoic acid + ATP + CoA | cytosol | 6.2.1.3 | ACSL1 or ACSL4 or ACSBG1 or ACSL5 or ACSL6 or ACSBG2 or SLC27A2 or ACSL3 or MEIKIN | -
RCR10082 | 10,13,16-docosatrienoyl-CoA + H2O → 10,13,16-docosatriynoic acid + CoA | cytosol | 3.1.2.2 | ACOT7 or BAAT or ACOT2 or ACOT4 or ACOT1 or ACOT6 | -
RCR10356 | H2O + palmitoyl-CoA → CoA + palmitate | compartment p | 3.1.2.2, 3.1.2.22 | ACOT7 or PPT1 or BAAT or PPT2 or ACOT2 or ACOT4 or EGFL8 or ACOT1 or ACOT6 | -
RCR10610 | AMP + pentanoyl-CoA + PPi ⇌ ATP + CoA + valeric acid | cytosol | 6.2.1.2 | ACSM3 or ACSM5 or ACSM4 or ACSM2A or ACSM1 or ACSM2B | -
RCR10611 | AMP + hexanoyl-CoA + PPi ⇌ ATP + CoA + hexanoic acid | cytosol | 6.2.1.2 | ACSM3 or ACSM5 or ACSM4 or ACSM2A or ACSM1 or ACSM2B | -
RCR10612 | AMP + heptanoyl-CoA + PPi ⇌ ATP + CoA + heptylic acid | cytosol | 6.2.1.2 | ACSM3 or ACSM5 or ACSM4 or ACSM2A or ACSM1 or ACSM2B | -
RCR10614 | AMP + nonanoyl-CoA + PPi ⇌ ATP + CoA + nonanoic acid | cytosol | 6.2.1.2 | ACSM3 or ACSM5 or ACSM4 or ACSM2A or ACSM1 or ACSM2B | -
RCR10615 | AMP + decanoyl-CoA + PPi ⇌ ATP + CoA + decanoic acid | cytosol | 6.2.1.2 | ACSM3 or ACSM5 or ACSM4 or ACSM2A or ACSM1 or ACSM2B | -
RCR10616 | AMP + PPi + undecanoyl-CoA ⇌ ATP + CoA + undecylic acid | cytosol | 6.2.1.2 | ACSM3 or ACSM5 or ACSM4 or ACSM2A or ACSM1 or ACSM2B | -
RCR10652 | arachidonyl-carnitine + CoA ⇌ arachidonyl-CoA + L-carnitine | cytosol | 2.3.1.21 | CPT1C or CPT1A or CPT1B | 1988962
RCR10022 | AMP + arachidonyl-CoA + PPi ⇌ arachidonate + ATP + CoA | cytosol | 6.2.1.3 | ACSL1 or ACSL4 or ACSBG1 or ACSL5 or ACSL6 or ACSBG2 or SLC27A2 or ACSL3 or MEIKIN | 15292367
RCR10023 | arachidonyl-CoA + H2O → arachidonate + CoA | cytosol | 3.1.2.2 | ACOT7 or BAAT or ACOT2 or ACOT4 or ACOT1 or ACOT6 | -
RCR10641 | (9E)-octadecenoyl-CoA + L-carnitine ⇌ (9E)-octadecenoylcarnitine + CoA | cytosol | 2.3.1.21 | CPT1C or CPT1A or CPT1B | -
RCR10642 | (6Z,9Z)-octadecadienoyl-CoA + L-carnitine ⇌ (6Z,9Z)-octadecadienoylcarnitine + CoA | cytosol | 2.3.1.21 | CPT1C or CPT1A or CPT1B | -
RCR10643 | (8Z,11Z)-eicosadienoyl-CoA + L-carnitine ⇌ (8Z,11Z)-eicosadienoylcarnitine + CoA | cytosol | 2.3.1.21 | CPT1C or CPT1A or CPT1B | -
RCR10644 | (5Z,8Z,11Z)-eicosatrienoyl-CoA + L-carnitine ⇌ (5Z,8Z,11Z)-eicosatrienoylcarnitine + CoA | cytosol | 2.3.1.21 | CPT1C or CPT1A or CPT1B | -
RCR10645 | (6Z,9Z,12Z,15Z)-octadecatetraenoyl-CoA + L-carnitine ⇌ (6Z,9Z,12Z,15Z)-octadecatetraenoylcarnitine + CoA | cytosol | 2.3.1.21 | CPT1C or CPT1A or CPT1B | -
RCR10646 | (8Z,11Z,14Z,17Z)-eicosatetraenoyl-CoA + L-carnitine ⇌ (8Z,11Z,14Z,17Z)-eicosatetraenoylcarnitine + CoA | cytosol | 2.3.1.21 | CPT1C or CPT1A or CPT1B | -
RCR10647 | (5Z,8Z,11Z,14Z,17Z)-eicosapentaenoyl-CoA + L-carnitine ⇌ (5Z,8Z,11Z,14Z,17Z)-eicosapentaenoylcarnitine + CoA | cytosol | 2.3.1.21 | CPT1C or CPT1A or CPT1B | -
RCR10648 | (7Z,10Z,13Z,16Z,19Z)-docosapentaenoyl-CoA + L-carnitine ⇌ (7Z,10Z,13Z,16Z,19Z)-docosapentaenoylcarnitine + CoA | cytosol | 2.3.1.21 | CPT1C or CPT1A or CPT1B | -
RCR10649 | (11Z,14Z,17Z)-eicosatrienoyl-CoA + L-carnitine ⇌ (11Z,14Z,17Z)-eicosatrienoylcarnitine + CoA | cytosol | 2.3.1.21 | CPT1C or CPT1A or CPT1B | -
RCR10650 | 13,16,19-docosatrienoyl-CoA + L-carnitine ⇌ 13,16,19-docosatrienoylcarnitine + CoA | cytosol | 2.3.1.21 | CPT1C or CPT1A or CPT1B | -
RCR10651 | 10,13,16,19-docosatetraenoyl-CoA + L-carnitine ⇌ 10,13,16,19-docosatetraenoylcarnitine + CoA | cytosol | 2.3.1.21 | CPT1C or CPT1A or CPT1B | -
RCR10653 | (4Z,7Z,10Z,13Z,16Z)-docosapentaenoyl-CoA + L-carnitine ⇌ (4Z,7Z,10Z,13Z,16Z)-docosapentaenoylcarnitine + CoA | cytosol | 2.3.1.21 | CPT1C or CPT1A or CPT1B | -
RCR10654 | (13Z,16Z)-docosadienoyl-CoA + L-carnitine ⇌ (13Z,16Z)-docosadienoylcarnitine + CoA | cytosol | 2.3.1.21 | CPT1C or CPT1A or CPT1B | -
RCR10655 | 10,13,16-docosatrienoyl-CoA + L-carnitine ⇌ 10,13,16-docosatrienoylcarnitine + CoA | cytosol | 2.3.1.21 | CPT1C or CPT1A or CPT1B | -
RCR12359 | butyryl-CoA + L-carnitine ⇌ CoA + O-butanoylcarnitine | cytosol | 2.3.1.21 | CPT1C or CPT1A or CPT1B | -
RCR12360 | CoA + O-acetylcarnitine ⇌ acetyl-CoA + L-carnitine | cytosol | 2.3.1.21 | CPT1C or CPT1A or CPT1B | 11257506, 7829107
RCR10617 | acetyl-CoA + ATP + H+ + HCO3- → ADP + malonyl-CoA + Pi | cytosol | 6.4.1.2 | ACACA or ACACB | -
RCR10357 | [ACP] + malonyl-CoA → CoA + malonyl-[ACP] | cytosol | 2.3.1.85, 2.3.1.39 | FASN or MCAT | 11756679, 15507492
RCR11773 | acetyl-[ACP] + malonyl-[ACP] → [ACP] + acetoacetyl-[ACP] + CO2 | cytosol | 2.3.1.85, 2.3.1.179 | FASN or OXSM | -
RCR10098 | [ACP] + propanoyl-CoA → CoA + propanoyl-[ACP] | cytosol | 2.3.1.85 | FASN | -
RCR11802 | malonyl-[ACP] + propanoyl-[ACP] → [ACP] + 3-oxopentanoyl-[ACP] + CO2 | cytosol | 2.3.1.85 | FASN | -
RCR11908 | [ACP] + acetyl-CoA → acetyl-[ACP] + CoA | cytosol | 2.3.1.85 | FASN | 11756679, 15507492
RCR11803 | 3-oxopentanoyl-[ACP] + H+ + NADPH → 3-hydroxypentanoyl-[ACP] + NADP+ | cytosol | 2.3.1.85 | FASN | -
RCR11804 | 3-hydroxypentanoyl-[ACP] → (2E)-pentenoyl-[ACP] + H2O | cytosol | 2.3.1.85 | FASN | -
RCR11805 | (2E)-pentenoyl-[ACP] + H+ + NADPH → NADP+ + pentanoyl-[ACP] | cytosol | 2.3.1.85 | FASN | -
RCR11806 | malonyl-[ACP] + pentanoyl-[ACP] → [ACP] + 3-oxoheptanoyl-[ACP] + CO2 | cytosol | 2.3.1.85 | FASN | -
RCR11807 | 3-oxoheptanoyl-[ACP] + H+ + NADPH → 3-hydroxyheptanoyl-[ACP] + NADP+ | cytosol | 2.3.1.85 | FASN | -
RCR11808 | 3-hydroxyheptanoyl-[ACP] → (2E)-heptenoyl-[ACP] + H2O | cytosol | 2.3.1.85 | FASN | -
RCR11809 | (2E)-heptenoyl-[ACP] + H+ + NADPH → heptanoyl-[ACP] + NADP+ | cytosol | 2.3.1.85 | FASN | -
RCR11810 | heptanoyl-[ACP] + malonyl-[ACP] → [ACP] + 3-oxononanoyl-[ACP] + CO2 | cytosol | 2.3.1.85 | FASN | -
RCR11811 | 3-oxononanoyl-[ACP] + H+ + NADPH → 3-hydroxynonanoyl-[ACP] + NADP+ | cytosol | 2.3.1.85 | FASN | -
RCR11812 | 3-hydroxynonanoyl-[ACP] → (2E)-nonenoyl-[ACP] + H2O | cytosol | 2.3.1.85 | FASN | -
RCR11813 | (2E)-nonenoyl-[ACP] + H+ + NADPH → NADP+ + nonanoyl-[ACP] | cytosol | 2.3.1.85 | FASN | -
RCR11814 | malonyl-[ACP] + nonanoyl-[ACP] → [ACP] + 3-oxoundecanoyl-[ACP] + CO2 | cytosol | 2.3.1.85 | FASN | -
RCR11815 | 3-oxoundecanoyl-[ACP] + H+ + NADPH → 3-hydroxyundecanoyl-[ACP] + NADP+ | cytosol | 2.3.1.85 | FASN | -
RCR11816 | 3-hydroxyundecanoyl-[ACP] → (2E)-undecenoyl-[ACP] + H2O | cytosol | 2.3.1.85 | FASN | -
RCR11817 | (2E)-undecenoyl-[ACP] + H+ + NADPH → NADP+ + undecanoyl-[ACP] | cytosol | 2.3.1.85 | FASN | -
RCR11818 | malonyl-[ACP] + undecanoyl-[ACP] → [ACP] + 3-oxotridecanoyl-[ACP] + CO2 | cytosol | 2.3.1.85 | FASN | -
RCR11819 | 3-oxotridecanoyl-[ACP] + H+ + NADPH → 3-hydroxytridecanoyl-[ACP] + NADP+ | cytosol | 2.3.1.85 | FASN | -
RCR11820 | 3-hydroxytridecanoyl-[ACP] → (2E)-tridecenoyl-[ACP] + H2O | cytosol | 2.3.1.85 | FASN | -
RCR11821 | (2E)-tridecenoyl-[ACP] + H+ + NADPH → NADP+ + tridecanoyl-[ACP] | cytosol | 2.3.1.85 | FASN | -
RCR11822 | malonyl-[ACP] + tridecanoyl-[ACP] → [ACP] + 3-oxopentadecanoyl-[ACP] + CO2 | cytosol | 2.3.1.85 | FASN | -
RCR11823 | 3-oxopentadecanoyl-[ACP] + H+ + NADPH → 3-hydroxypentadecanoyl-[ACP] + NADP+ | cytosol | 2.3.1.85 | FASN | -
RCR11824 | 3-hydroxypentadecanoyl-[ACP] → (2E)-pentadecenoyl-[ACP] + H2O | cytosol | 2.3.1.85 | FASN | -
RCR11825 | (2E)-pentadecenoyl-[ACP] + H+ + NADPH → NADP+ + pentadecanoyl-[ACP] | cytosol | 2.3.1.85 | FASN | -
RCR11826 | malonyl-[ACP] + pentadecanoyl-[ACP] → [ACP] + 3-oxoheptadecanoyl-[ACP] + CO2 | cytosol | 2.3.1.85 | FASN | -
RCR11827 | 3-oxoheptadecanoyl-[ACP] + H+ + NADPH → 3-hydroxyheptadecanoyl-[ACP] + NADP+ | cytosol | 2.3.1.85 | FASN | -
RCR11828 | 3-hydroxyheptadecanoyl-[ACP] → (2E)-heptadecenoyl-[ACP] + H2O | cytosol | 2.3.1.85 | FASN | -
RCR11829 | (2E)-heptadecenoyl-[ACP] + H+ + NADPH → heptadecanoyl-[ACP] + NADP+ | cytosol | 2.3.1.85 | FASN | -
RCR11914 | H2O + heptadecanoyl-[ACP] → [ACP] + margaric acid | cytosol | 3.1.2.14, 2.3.1.85 | FASN or OLAH | -
RCR11695 | AMP + heptadecanoyl-CoA + PPi ⇌ ATP + CoA + margaric acid | cytosol | 6.2.1.3 | ACSL1 or ACSL4 or ACSBG1 or ACSL5 or ACSL6 or ACSBG2 or SLC27A2 or ACSL3 or MEIKIN | 15292367
RCR11913 | H2O + pentadecanoyl-[ACP] → [ACP] + pentadecylic acid | cytosol | 3.1.2.14, 2.3.1.85 | FASN or OLAH | -
RCR11692 | AMP + pentadecanoyl-CoA + PPi ⇌ ATP + CoA + pentadecylic acid | cytosol | 6.2.1.3 | ACSL1 or ACSL4 or ACSBG1 or ACSL5 or ACSL6 or ACSBG2 or SLC27A2 or ACSL3 or MEIKIN | 15292367
RCR11912 | H2O + tridecanoyl-[ACP] → [ACP] + tridecylic acid | cytosol | 3.1.2.14, 2.3.1.85 | FASN or OLAH | -
RCR11689 | AMP + PPi + tridecanoyl-CoA ⇌ ATP + CoA + tridecylic acid | cytosol | 6.2.1.3 | ACSL1 or ACSL4 or ACSBG1 or ACSL5 or ACSL6 or ACSBG2 or SLC27A2 or ACSL3 or MEIKIN | -
RCR11774 | acetoacetyl-[ACP] + H+ + NADPH → (R)-3-hydroxybutanoyl-[ACP] + NADP+ | cytosol | 2.3.1.85, 2.3.1.86, 1.1.1.100 | FASN | -
RCR11775 | (R)-3-hydroxybutanoyl-[ACP] → but-2-enoyl-[ACP] + H2O | cytosol | 2.3.1.85, 4.2.1.59 | FASN | -
RCR11776 | but-2-enoyl-[ACP] + H+ + NADPH → butyryl-[ACP] + NADP+ | cytosol | 2.1.3.85, 1.3.1.39 | FASN or MECR or PECR | -
RCR11777 | butyryl-[ACP] + malonyl-[ACP] → [ACP] + 3-oxohexanoyl-[ACP] + CO2 | cytosol | 2.3.1.85, 2.3.1.41, 2.3.1.179 | FASN or OXSM | -
RCR11778 | 3-oxohexanoyl-[ACP] + H+ + NADPH → D-3-hydroxyhexanoyl-[ACP] + NADP+ | cytosol | 2.3.1.85, 2.3.1.86, 1.1.1.100 | FASN | -
RCR11779 | D-3-hydroxyhexanoyl-[ACP] → (2E)-hexenoyl-[ACP] + H2O | cytosol | 2.3.1.85, 4.2.1.59 | FASN | -
RCR11780 | (2E)-hexenoyl-[ACP] + H+ + NADPH → hexanoyl-[ACP] + NADP+ | cytosol | 2.3.1.85, 1.3.1.39 | FASN | -
RCR11781 | hexanoyl-[ACP] + malonyl-[ACP] → [ACP] + 3-oxooctanoyl-[ACP] + CO2 | cytosol | 2.3.1.85, 2.3.1.41, 2.3.1.179 | FASN or OXSM | -
RCR11782 | 3-oxooctanoyl-[ACP] + H+ + NADPH → (R)-3-hydroxyoctanoyl-[ACP] + NADP+ | cytosol | 2.3.1.85, 2.3.1.86, 1.1.1.100 | FASN | -
RCR11783 | (R)-3-hydroxyoctanoyl-[ACP] → (2E)-octenoyl-[ACP] + H2O | cytosol | 2.3.1.85, 4.2.1.59 | FASN | -
RCR11784 | (2E)-octenoyl-[ACP] + H+ + NADPH → NADP+ + octanoyl-[ACP] | cytosol | 2.3.1.85, 1.3.1.39 | FASN | -
RCR11785 | malonyl-[ACP] + octanoyl-[ACP] → [ACP] + 3-oxodecanoyl-[ACP] + CO2 | cytosol | 2.3.1.85, 2.3.1.41, 2.3.1.179 | FASN or OXSM | -
RCR11786 | 3-oxodecanoyl-[ACP] + H+ + NADPH → (R)-3-hydroxydecanoyl-[ACP] + NADP+ | cytosol | 2.3.1.85, 2.3.1.86, 1.1.1.100 | FASN | -
RCR11787 | (R)-3-hydroxydecanoyl-[ACP] → (2E)-decenoyl-[ACP] + H2O | cytosol | 2.3.1.85, 4.2.1.59 | FASN | -
RCR11788 | (2E)-decenoyl-[ACP] + H+ + NADPH → decanoyl-[ACP] + NADP+ | cytosol | 2.3.1.85, 1.3.1.39 | FASN | -
RCR11789 | decanoyl-[ACP] + malonyl-[ACP] → [ACP] + 3-oxododecanoyl-[ACP] + CO2 | cytosol | 2.3.1.85, 2.3.1.41, 2.3.1.179 | FASN or OXSM | -
RCR11790 | 3-oxododecanoyl-[ACP] + H+ + NADPH → D-3-hydroxydodecanoyl-[ACP] + NADP+ | cytosol | 2.3.1.85, 2.3.1.86, 1.1.1.100 | FASN | -
RCR11791 | D-3-hydroxydodecanoyl-[ACP] → (2E)-dodecenoyl-[ACP] + H2O | cytosol | 2.3.1.85, 4.2.1.59 | FASN | -
RCR11792 | (2E)-dodecenoyl-[ACP] + H+ + NADPH → dodecanoyl-[ACP] + NADP+ | cytosol | 2.3.1.85, 1.3.1.39 | FASN | -
RCR11793 | dodecanoyl-[ACP] + malonyl-[ACP] → [ACP] + 3-oxotetradecanoyl-[ACP] + CO2 | cytosol | 2.3.1.85, 2.3.1.41, 2.3.1.179 | FASN or OXSM | -
RCR11794 | 3-oxotetradecanoyl-[ACP] + H+ + NADPH → HMA + NADP+ | cytosol | 2.3.1.85, 2.3.1.86, 1.1.1.100 | FASN | -
RCR11795 | HMA → (2E)-tetradecenoyl-[ACP] + H2O | cytosol | 2.3.1.85, 4.2.1.59 | FASN | -
RCR11796 | (2E)-tetradecenoyl-[ACP] + H+ + NADPH → NADP+ + tetradecanoyl-[ACP] | cytosol | 2.3.1.85, 1.3.1.39 | FASN | -
RCR11797 | malonyl-[ACP] + tetradecanoyl-[ACP] → [ACP] + 3-oxohexadecanoyl-[ACP] + CO2 | cytosol | 2.3.1.85, 2.3.1.41, 2.3.1.179 | FASN or OXSM | -
RCR11798 | 3-oxohexadecanoyl-[ACP] + H+ + NADPH → (R)-3-hydroxypalmitoyl-[ACP] + NADP+ | cytosol | 2.3.1.85, 2.3.1.86, 1.1.1.100 | FASN | -
RCR11799 | (R)-3-hydroxypalmitoyl-[ACP] → (2E)-hexadecenoyl-[ACP] + H2O | cytosol | 2.3.1.85, 4.2.1.59 | FASN | -
RCR11800 | (2E)-hexadecenoyl-[ACP] + H+ + NADPH → hexadecanoyl-[ACP] + NADP+ | cytosol | 2.3.1.85, 1.3.1.39 | FASN | -
RCR11911 | H2O + hexadecanoyl-[ACP] → [ACP] + palmitate | cytosol | 3.1.2.14, 2.3.1.85 | FASN or OLAH | -
RCR11693 | AMP + palmitoyl-CoA + PPi ⇌ ATP + CoA + palmitate | cytosol | 6.2.1.3 | ACSL1 or ACSL4 or ACSBG1 or ACSL5 or ACSL6 or ACSBG2 or SLC27A2 or ACSL3 or MEIKIN | 1531127
RCR11909 | dodecanoyl-[ACP] + H2O → [ACP] + lauric acid | cytosol | 3.1.2.14, 3.1.2.21 | FASN or OLAH | -
RCR11688 | AMP + lauroyl-CoA + PPi ⇌ ATP + CoA + lauric acid | cytosol | 6.2.1.3 | ACSL1 or ACSL4 or ACSBG1 or ACSL5 or ACSL6 or ACSBG2 or SLC27A2 or ACSL3 or MEIKIN | -
RCR11830 | malonyl-CoA + oleoyl-CoA → 3-oxo-11-cis-eicosenoyl-CoA + CO2 + CoA | cytosol | 2.3.1.199 | ELOVL5 or ELOVL6 or ELOVL2 or ELOVL7 or ELOVL1 or ELOVL4 or ELOVL3 | -
RCR11831 | 3-oxo-11-cis-eicosenoyl-CoA + H+ + NADPH → 3(S)-hydroxy-11-cis-eicosenoyl-CoA + NADP+ | cytosol | 1.1.1.330 | HSD17B12 | -
RCR11832 | 3(S)-hydroxy-11-cis-eicosenoyl-CoA → H2O + trans,cis-2,11-eicosadienoyl-CoA | cytosol | 4.2.1.134 | HACD2 or HACD1 or HIGD2A or HACD4 or HACD3 | -
RCR11833 | H+ + NADPH + trans,cis-2,11-eicosadienoyl-CoA → (11Z)-eicosenoyl-CoA + NADP+ | cytosol | 1.3.1.93 | TECR or TECRL | -
RCR10039 | (11Z)-eicosenoyl-CoA + AMP + PPi ⇌ ATP + cis-gondoic acid + CoA | cytosol | 6.2.1.3 | ACSL1 or ACSL4 or ACSBG1 or ACSL5 or ACSL6 or ACSBG2 or SLC27A2 or ACSL3 or MEIKIN | -
RCR10066 | (11Z)-eicosenoyl-CoA + H2O → cis-gondoic acid + CoA | cytosol | 3.1.2.2 | ACOT7 or BAAT or ACOT2 or ACOT4 or ACOT1 or ACOT6 | -
RCR11834 | (11Z)-eicosenoyl-CoA + malonyl-CoA → 3-oxo-13cis-docosenoyl-CoA + CO2 + CoA | cytosol | 2.3.1.199 | ELOVL5 or ELOVL6 or ELOVL2 or ELOVL7 or ELOVL1 or ELOVL4 or ELOVL3 | -
RCR11835 | 3-oxo-13cis-docosenoyl-CoA + H+ + NADPH → 3(S)-hydroxy-13-cis-docosenoyl-CoA + NADP+ | cytosol | 1.1.1.330 | HSD17B12 | -
RCR11836 | 3(S)-hydroxy-13-cis-docosenoyl-CoA → H2O + trans,cis-2,13-docosadienoyl-CoA | cytosol | 4.2.1.134 | HACD2 or HACD1 or HIGD2A or HACD4 or HACD3 | -
RCR11837 | H+ + NADPH + trans,cis-2,13-docosadienoyl-CoA → (13Z)-docosenoyl-CoA + NADP+ | cytosol | 1.3.1.93 | TECR or TECRL | -
RCR10042 | (13Z)-docosenoyl-CoA + AMP + PPi ⇌ ATP + cis-erucic acid + CoA | cytosol | 6.2.1.3 | ACSL1 or ACSL4 or ACSBG1 or ACSL5 or ACSL6 or ACSBG2 or SLC27A2 or ACSL3 or MEIKIN | -
RCR10069 | (13Z)-docosenoyl-CoA + H2O → cis-erucic acid + CoA | cytosol | 3.1.2.2 | ACOT7 or BAAT or ACOT2 or ACOT4 or ACOT1 or ACOT6 | -
RCR11838 | (13Z)-docosenoyl-CoA + malonyl-CoA → 3-oxo-cis-15-tetracosaenoyl-CoA + CO2 + CoA | cytosol | 2.3.1.199 | ELOVL5 or ELOVL6 or ELOVL2 or ELOVL7 or ELOVL1 or ELOVL4 or ELOVL3 | -
RCR11839 | 3-oxo-cis-15-tetracosaenoyl-CoA + H+ + NADPH → 3(S)-hydroxy-cis-15-tetracosaenoyl-CoA + NADP+ | cytosol | 1.1.1.330 | HSD17B12 | -
RCR11840 | 3(S)-hydroxy-cis-15-tetracosaenoyl-CoA → H2O + trans,cis-2,15-tetracosadienoyl-CoA | cytosol | 4.2.1.134 | HACD2 or HACD1 or HIGD2A or HACD4 or HACD3 | -
RCR11841 | H+ + NADPH + trans,cis-2,15-tetracosadienoyl-CoA → (15Z)-tetracosenoyl-CoA + NADP+ | cytosol | 1.3.1.93 | TECR or TECRL | -
RCR11706 | (15Z)-tetracosenoyl-CoA + AMP + PPi ⇌ ATP + CoA + nervonic acid | cytosol | 6.2.1.3 | ACSL1 or ACSL4 or ACSBG1 or ACSL5 or ACSL6 or ACSBG2 or SLC27A2 or ACSL3 or MEIKIN | 15292367
RCR11842 | (15Z)-tetracosenoyl-CoA + malonyl-CoA → 3-oxo-hexacosenoyl-CoA + CO2 + CoA | cytosol | 2.3.1.199 | ELOVL5 or ELOVL6 or ELOVL2 or ELOVL7 or ELOVL1 or ELOVL4 or ELOVL3 | -
RCR11843 | 3-oxo-hexacosenoyl-CoA + H+ + NADPH → 3(S)-hydroxy-hexacosenoyl-CoA + NADP+ | cytosol | 1.1.1.330 | HSD17B12 | -
RCR11844 | 3(S)-hydroxy-hexacosenoyl-CoA → H2O + trans,cis-2,17-hexacosadienoyl-CoA | cytosol | 4.2.1.134 | HACD2 or HACD1 or HIGD2A or HACD4 or HACD3 | -
RCR11845 | H+ + NADPH + trans,cis-2,17-hexacosadienoyl-CoA → hexacosenoyl-CoA + NADP+ | cytosol | 1.3.1.93 | TECR or TECRL | -
RCR11708 | AMP + hexacosenoyl-CoA + PPi ⇌ ATP + CoA + ximenic acid | cytosol | 6.2.1.3 | ACSL1 or ACSL4 or ACSBG1 or ACSL5 or ACSL6 or ACSBG2 or SLC27A2 or ACSL3 or MEIKIN | -
RCR12346 | H2O + hexacosenoyl-CoA → CoA + ximenic acid | cytosol | 3.1.2.2 | ACOT7 or BAAT or ACOT2 or ACOT4 or ACOT1 or ACOT6 | -
RCR12483 | CoA + hexacosenoylcarnitine ⇌ hexacosenoyl-CoA + L-carnitine | cytosol | 2.3.1.21 | CPT1C or CPT1A or CPT1B | -
RCR12361 | CoA + O-propanoylcarnitine ⇌ L-carnitine + propanoyl-CoA | cytosol | 2.3.1.21 | CPT1C or CPT1A or CPT1B | 20056909
RCR12362 | CoA + malonyl-carnitin ⇌ L-carnitine + malonyl-CoA | cytosol | 2.3.1.21 | CPT1C or CPT1A or CPT1B | -
RCR12363 | CoA + dodecanoylcarnitine ⇌ lauroyl-CoA + L-carnitine | cytosol | 2.3.1.21 | CPT1C or CPT1A or CPT1B | -
RCR12326 | H2O + lauroyl-CoA → CoA + lauric acid | cytosol | 3.1.2.2 | ACOT7 or BAAT or ACOT2 or ACOT4 or ACOT1 or ACOT6 | -
RCR12364 | CoA + tridecanoylcarnitine ⇌ L-carnitine + tridecanoyl-CoA | cytosol | 2.3.1.21 | CPT1C or CPT1A or CPT1B | -
RCR12365 | CoA + tetradecanoylcarnitine ⇌ L-carnitine + myristoyl-CoA | cytosol | 2.3.1.21 | CPT1C or CPT1A or CPT1B | -
RCR12366 | (9E)-tetradecenoyl-CoA + L-carnitine ⇌ CoA + tetradecenoylcarnitine(5) | cytosol | 2.3.1.21 | CPT1C or CPT1A or CPT1B | -
RCR12367 | (7Z)-tetradecenoyl-CoA + L-carnitine ⇌ CoA + tetradecenoylcarnitine(7) | cytosol | 2.3.1.21 | CPT1C or CPT1A or CPT1B | -
RCR12368 | 5-tetradecenoyl-CoA + L-carnitine ⇌ CoA + tetradecenoylcarnitine(9) | cytosol | 2.3.1.21 | CPT1C or CPT1A or CPT1B | -
RCR12369 | CoA + pentadecanoylcarnitine ⇌ L-carnitine + pentadecanoyl-CoA | cytosol | 2.3.1.21 | CPT1C or CPT1A or CPT1B | 1988962
RCR12370 | CoA + L-palmitoylcarnitine ⇌ L-carnitine + palmitoyl-CoA | cytosol | 2.3.1.21 | CPT1C or CPT1A or CPT1B | 1988962
RCR12371 | 7-hexadecenoyl-CoA + L-carnitine ⇌ CoA + hexadecenoylcarnitine(9) | cytosol | 2.3.1.21 | CPT1C or CPT1A or CPT1B | -
RCR12372 | CoA + palmitoleoyl-carnitine ⇌ L-carnitine + palmitoleoyl-CoA | cytosol | 2.3.1.21 | CPT1C or CPT1A or CPT1B | -
RCR12373 | CoA + heptadecanoylcarnitine ⇌ heptadecanoyl-CoA + L-carnitine | cytosol | 2.3.1.21 | CPT1C or CPT1A or CPT1B | 1988962
RCR11882 | heptadecanoyl-CoA + malonyl-CoA → 3-oxononadecanoyl-CoA + CO2 + CoA | cytosol | 2.3.1.199 | ELOVL5 or ELOVL6 or ELOVL2 or ELOVL7 or ELOVL1 or ELOVL4 or ELOVL3 | -
RCR11883 | 3-oxononadecanoyl-CoA + H+ + NADPH → 3-hydroxynonadecanoyl-CoA + NADP+ | cytosol | 1.1.1.330 | HSD17B12 | -
RCR11884 | 3-hydroxynonadecanoyl-CoA → (2E)-nonadecenoyl-CoA + H2O | cytosol | 4.2.1.134 | HACD2 or HACD1 or HIGD2A or HACD4 or HACD3 | -
RCR11885 | (2E)-nonadecenoyl-CoA + H+ + NADPH → NADP+ + nonadecanoyl-CoA | cytosol | 1.3.1.93 | TECR or TECRL | -
RCR11699 | AMP + nonadecanoyl-CoA + PPi ⇌ ATP + CoA + nonadecylic acid | cytosol | 6.2.1.3 | ACSL1 or ACSL4 or ACSBG1 or ACSL5 or ACSL6 or ACSBG2 or SLC27A2 or ACSL3 or MEIKIN | -
RCR11886 | malonyl-CoA + nonadecanoyl-CoA → 3-oxoheneicosanoyl-CoA + CO2 + CoA | cytosol | 2.3.1.199 | ELOVL5 or ELOVL6 or ELOVL2 or ELOVL7 or ELOVL1 or ELOVL4 or ELOVL3 | -
RCR11887 | 3-oxoheneicosanoyl-CoA + H+ + NADPH → 3-hydroxyheneicosanoyl-CoA + NADP+ | cytosol | 1.1.1.330 | HSD17B12 | -
RCR11888 | 3-hydroxyheneicosanoyl-CoA → (2E)-heneicosenoyl-CoA + H2O | cytosol | 4.2.1.134 | HACD2 or HACD1 or HIGD2A or HACD4 or HACD3 | -
RCR11889 | (2E)-heneicosenoyl-CoA + H+ + NADPH → heneicosanoyl-CoA + NADP+ | cytosol | 1.3.1.93 | TECR or TECRL | -
RCR11702 | AMP + heneicosanoyl-CoA + PPi ⇌ ATP + CoA + henicosanoic acid | cytosol | 6.2.1.3 | ACSL1 or ACSL4 or ACSBG1 or ACSL5 or ACSL6 or ACSBG2 or SLC27A2 or ACSL3 or MEIKIN | -
RCR11890 | heneicosanoyl-CoA + malonyl-CoA → 3-oxotricosanoyl-CoA + CO2 + CoA | cytosol | 2.3.1.199 | ELOVL5 or ELOVL6 or ELOVL2 or ELOVL7 or ELOVL1 or ELOVL4 or ELOVL3 | -
RCR11891 | 3-oxotricosanoyl-CoA + H+ + NADPH → 3-hydroxytricosanoyl-CoA + NADP+ | cytosol | 1.1.1.330 | HSD17B12 | -
RCR11892 | 3-hydroxytricosanoyl-CoA → (2E)-tricosenoyl-CoA + H2O | cytosol | 4.2.1.134 | HACD2 or HACD1 or HIGD2A or HACD4 or HACD3 | -
RCR11893 | (2E)-tricosenoyl-CoA + H+ + NADPH → NADP+ + tricosanoyl-CoA | cytosol | 1.3.1.93 | TECR | -
RCR11704 | AMP + PPi + tricosanoyl-CoA ⇌ ATP + CoA + tricosanoic acid | cytosol | 6.2.1.3 | ACSL1 or ACSL4 or ACSBG1 or ACSL5 or ACSL6 or ACSBG2 or SLC27A2 or ACSL3 or MEIKIN | -
RCR12342 | H2O + tricosanoyl-CoA → CoA + tricosanoic acid | cytosol | 3.1.2.2 | ACOT7 or BAAT or ACOT2 or ACOT4 or ACOT1 or ACOT6 | -
RCR12477 | CoA + tricosanoylcarnitine ⇌ L-carnitine + tricosanoyl-CoA | cytosol | 2.3.1.21 | CPT1C or CPT1A or CPT1B | -
RCR12374 | (10Z)-heptadecenoyl-CoA + L-carnitine ⇌ CoA + heptadecenoylcarnitine(7) | cytosol | 2.3.1.21 | CPT1C or CPT1A or CPT1B | -
RCR12375 | 9-heptadecenoyl-CoA + L-carnitine ⇌ CoA + heptadecenoylcarnitine(8) | cytosol | 2.3.1.21 | CPT1C or CPT1A or CPT1B | -
RCR12376 | CoA + stearoylcarnitine ⇌ L-carnitine + stearoyl-CoA | cytosol | 2.3.1.21 | CPT1C or CPT1A or CPT1B | 1988962
RCR12377 | (13Z)-octadecenoyl-CoA + L-carnitine ⇌ CoA + octadecenoylcarnitine(5) | cytosol | 2.3.1.21 | CPT1C or CPT1A or CPT1B | -
RCR12378 | CoA + octadecenoylcarnitine(7) ⇌ cis-vaccenoyl-CoA + L-carnitine | cytosol | 2.3.1.21 | CPT1C or CPT1A or CPT1B | -
RCR10035 | AMP + cis-vaccenoyl-CoA + PPi ⇌ ATP + cis-vaccenic acid + CoA | cytosol | 6.2.1.3 | ACSL1 or ACSL4 or ACSBG1 or ACSL5 or ACSL6 or ACSBG2 or SLC27A2 or ACSL3 or MEIKIN | 15292367
RCR10062 | cis-vaccenoyl-CoA + H2O → cis-vaccenic acid + CoA | cytosol | 3.1.2.2 | ACOT7 or BAAT or ACOT2 or ACOT4 or ACOT1 or ACOT6 | -
RCR11846 | cis-vaccenoyl-CoA + malonyl-CoA → 3-oxo-13-cis-eicosenoyl-CoA + CO2 + CoA | cytosol | 2.3.1.199 | ELOVL5 or ELOVL6 or ELOVL2 or ELOVL7 or ELOVL1 or ELOVL4 or ELOVL3 | -
RCR11847 | 3-oxo-13-cis-eicosenoyl-CoA + H+ + NADPH → 3(S)-hydroxy-13-cis-eicosenoyl-CoA + NADP+ | cytosol | 1.1.1.330 | HSD17B12 | -
RCR11848 | 3(S)-hydroxy-13-cis-eicosenoyl-CoA → H2O + trans,cis-2,13-eicosadienoyl-CoA | cytosol | 4.2.1.134 | HACD2 or HACD1 or HIGD2A or HACD4 or HACD3 | -
RCR11849 | H+ + NADPH + trans,cis-2,13-eicosadienoyl-CoA → (13Z)-eicosenoyl-CoA + NADP+ | cytosol | 1.3.1.93 | TECR or TECRL | -
RCR10038 | (13Z)-eicosenoic acid + ATP + CoA ⇌ (13Z)-eicosenoyl-CoA + AMP + PPi | cytosol | 6.2.1.3 | ACSL1 or ACSL4 or ACSBG1 or ACSL5 or ACSL6 or ACSBG2 or SLC27A2 or ACSL3 or MEIKIN | -
RCR10065 | (13Z)-eicosenoyl-CoA + H2O → (13Z)-eicosenoic acid + CoA | cytosol | 3.1.2.2 | ACOT7 or BAAT or ACOT2 or ACOT4 or ACOT1 or ACOT6 | -
RCR12383 | (13Z)-eicosenoyl-CoA + L-carnitine ⇌ CoA + eicosenoylcarnitine(7) | cytosol | 2.3.1.21 | CPT1C or CPT1A or CPT1B | -
RCR12379 | CoA + L-oleoylcarnitine ⇌ L-carnitine + oleoyl-CoA | cytosol | 2.3.1.21 | CPT1C or CPT1A or CPT1B | -
RCR12380 | (7Z)-octadecenoyl-CoA + L-carnitine ⇌ CoA + octadecenoylcarnitine(11) | cytosol | 2.3.1.21 | CPT1C or CPT1A or CPT1B | -
RCR12381 | CoA + nonadecanoylcarnitine ⇌ L-carnitine + nonadecanoyl-CoA | cytosol | 2.3.1.21 | CPT1C or CPT1A or CPT1B | -
RCR12382 | CoA + eicosanoylcarnitine ⇌ eicosanoyl-CoA + L-carnitine | cytosol | 2.3.1.21 | CPT1C or CPT1A or CPT1B | -
RCR11700 | AMP + eicosanoyl-CoA + PPi ⇌ ATP + CoA + eicosanoate | cytosol | 6.2.1.3 | ACSL1 or ACSL4 or ACSBG1 or ACSL5 or ACSL6 or ACSBG2 or SLC27A2 or ACSL3 or MEIKIN | 15292367
RCR11870 | eicosanoyl-CoA + malonyl-CoA → 3-oxodocosanoyl-CoA + CO2 + CoA | cytosol | 2.3.1.199 | ELOVL5 or ELOVL6 or ELOVL2 or ELOVL7 or ELOVL1 or ELOVL4 or ELOVL3 | -
RCR11871 | 3-oxodocosanoyl-CoA + H+ + NADPH → 3-hydroxydocosanoyl-CoA + NADP+ | cytosol | 1.1.1.330 | HSD17B12 | -
RCR11872 | 3-hydroxydocosanoyl-CoA → (2E)-docosenoyl-CoA + H2O | cytosol | 4.2.1.134 | HACD2 or HACD1 or HIGD2A or HACD4 or HACD3 | -
RCR11873 | (2E)-docosenoyl-CoA + H+ + NADPH → docosanoyl-CoA + NADP+ | cytosol | 1.3.1.93 | TECR or TECRL | -
RCR11703 | AMP + docosanoyl-CoA + PPi ⇌ ATP + behenic acid + CoA | cytosol | 6.2.1.3 | ACSL1 or ACSL4 or ACSBG1 or ACSL5 or ACSL6 or ACSBG2 or SLC27A2 or ACSL3 or MEIKIN | -
RCR11874 | docosanoyl-CoA + malonyl-CoA → 3-oxotetracosanoyl-CoA + CO2 + CoA | cytosol | 2.3.1.199 | ELOVL5 or ELOVL6 or ELOVL2 or ELOVL7 or ELOVL1 or ELOVL4 or ELOVL3 | -
RCR11875 | 3-oxotetracosanoyl-CoA + H+ + NADPH → 3-hydroxytetracosanoyl-CoA + NADP+ | cytosol | 1.1.1.330 | HSD17B12 | -
RCR11876 | 3-hydroxytetracosanoyl-CoA → (2E)-tetracosenoyl-CoA + H2O | cytosol | 4.2.1.134 | HACD2 or HACD1 or HIGD2A or HACD4 or HACD3 | -
RCR11877 | (2E)-tetracosenoyl-CoA + H+ + NADPH → NADP+ + tetracosanoyl-CoA | cytosol | 1.3.1.93 | TECR or TECRL | -
RCR11705 | AMP + PPi + tetracosanoyl-CoA ⇌ ATP + CoA + lignocerate | cytosol | 6.2.1.3 | ACSL1 or ACSL4 or ACSBG1 or ACSL5 or ACSL6 or ACSBG2 or SLC27A2 or ACSL3 or MEIKIN | 15292367
RCR11878 | malonyl-CoA + tetracosanoyl-CoA → 3-oxohexacosanoyl-CoA + CO2 + CoA | cytosol | 2.3.1.199 | ELOVL5 or ELOVL6 or ELOVL2 or ELOVL7 or ELOVL1 or ELOVL4 or ELOVL3 | -
RCR11879 | 3-oxohexacosanoyl-CoA + H+ + NADPH → 3-hydroxyhexacosanoyl-CoA + NADP+ | cytosol | 1.1.1.330 | HSD17B12 | -
RCR11880 | 3-hydroxyhexacosanoyl-CoA → (2E)-hexacosenoyl-CoA + H2O | cytosol | 4.2.1.134 | HACD2 or HACD1 or HIGD2A or HACD4 or HACD3 | -
RCR11881 | (2E)-hexacosenoyl-CoA + H+ + NADPH → hexacosanoyl-CoA + NADP+ | cytosol | 1.3.1.93 | TECR or TECRL | -
RCR11707 | AMP + hexacosanoyl-CoA + PPi ⇌ ATP + cerotic acid + CoA | cytosol | 6.2.1.3 | ACSL1 or ACSL4 or ACSBG1 or ACSL5 or ACSL6 or ACSBG2 or SLC27A2 or ACSL3 or MEIKIN | 15292367
RCR12345 | H2O + hexacosanoyl-CoA → cerotic acid + CoA | cytosol | 3.1.2.2 | ACOT7 or BAAT or ACOT2 or ACOT4 or ACOT1 or ACOT6 | -
RCR12481 | CoA + hexacosanoylcarnitine ⇌ hexacosanoyl-CoA + L-carnitine | cytosol | 2.3.1.21 | CPT1C or CPT1A or CPT1B | -
RCR12384 | (11Z)-eicosenoyl-CoA + L-carnitine ⇌ CoA + eicosenoylcarnitine(9) | cytosol | 2.3.1.21 | CPT1C or CPT1A or CPT1B | -
RCR12385 | 9-eicosenoyl-CoA + L-carnitine ⇌ CoA + eicosenoylcarnitine(11) | cytosol | 2.3.1.21 | CPT1C or CPT1A or CPT1B | -
RCR12386 | CoA + heneicosanoylcarnitine ⇌ heneicosanoyl-CoA + L-carnitine | cytosol | 2.3.1.21 | CPT1C or CPT1A or CPT1B | -
RCR12340 | H2O + heneicosanoyl-CoA → CoA + henicosanoic acid | cytosol | 3.1.2.2 | ACOT7 or BAAT or ACOT2 or ACOT4 or ACOT1 or ACOT6 | -
RCR12387 | CoA + docosanoylcarnitine ⇌ docosanoyl-CoA + L-carnitine | cytosol | 2.3.1.21 | CPT1C or CPT1A or CPT1B | -
RCR12341 | docosanoyl-CoA + H2O → behenic acid + CoA | cytosol | 3.1.2.2 | ACOT7 or BAAT or ACOT2 or ACOT4 or ACOT1 or ACOT6 | -
RCR12388 | (13Z)-docosenoyl-CoA + L-carnitine ⇌ CoA + docosenoylcarnitine | cytosol | 2.3.1.21 | CPT1C or CPT1A or CPT1B | -
RCR12389 | (11Z)-docosenoyl-CoA + L-carnitine ⇌ CoA + docosenoylcarnitine(11) | cytosol | 2.3.1.21 | CPT1C or CPT1A or CPT1B | -
RCR12390 | CoA + octadecatrienoylcarnitine ⇌ L-carnitine + linolenoyl-CoA | cytosol | 2.3.1.21 | CPT1C or CPT1A or CPT1B | -
RCR12391 | (4Z,7Z,10Z,13Z,16Z,19Z)-docosahexaenoyl-CoA + L-carnitine ⇌ CoA + docosahexaenoylcarnitine | cytosol | 2.3.1.21 | CPT1C or CPT1A or CPT1B | 1988962
RCR12392 | CoA + linoleic-carnitine ⇌ L-carnitine + linoleoyl-CoA | cytosol | 2.3.1.21 | CPT1C or CPT1A or CPT1B | -
RCR12393 | CoA + gamma-linolenoylcarnitine ⇌ gamma-linolenoyl-CoA + L-carnitine | cytosol | 2.3.1.21 | CPT1C or CPT1A or CPT1B | -
RCR11716 | AMP + gamma-linolenoyl-CoA + PPi ⇌ ATP + CoA + gamma-linolenate | cytosol | 6.2.1.3 | ACSL1 or ACSL4 or ACSBG1 or ACSL5 or ACSL6 or ACSBG2 or SLC27A2 or ACSL3 or MEIKIN | 15292367
RCR12354 | gamma-linolenoyl-CoA + H2O → CoA + gamma-linolenate | cytosol | 3.1.2.2 | ACOT7 or BAAT or ACOT2 or ACOT4 or ACOT1 or ACOT6 | -
RCR12394 | CoA + eicosatrienoylcarnitine ⇌ dihomo-gamma-linolenoyl-CoA + L-carnitine | cytosol | 2.3.1.21 | CPT1C or CPT1A or CPT1B | -
RCR11717 | AMP + dihomo-gamma-linolenoyl-CoA + PPi ⇌ ATP + CoA + dihomo-gamma-linolenate | cytosol | 6.2.1.3 | ACSL1 or ACSL4 or ACSBG1 or ACSL5 or ACSL6 or ACSBG2 or SLC27A2 or ACSL3 or MEIKIN | 15292367
RCR12355 | dihomo-gamma-linolenoyl-CoA + H2O → CoA + dihomo-gamma-linolenate | cytosol | 3.1.2.2 | ACOT7 or BAAT or ACOT2 or ACOT4 or ACOT1 or ACOT6 | -
RCR12395 | (7Z,10Z,13Z,16Z)-docosatetraenoyl-CoA + L-carnitine ⇌ CoA + ocosatetraenoylcarnitine | cytosol | 2.3.1.21 | CPT1C or CPT1A or CPT1B | -
RCR12396 | (11Z,14Z)-eicosadienoyl-CoA + L-carnitine ⇌ CoA + eicosadienoylcarnitine | cytosol | 2.3.1.21 | CPT1C or CPT1A or CPT1B | -
RCR12397 | 12,15,18,21-tetracosatetraenoyl-CoA + L-carnitine ⇌ 12,15,18,21-tetracosatetraenoylcarnitine + CoA | cytosol | 2.3.1.21 | CPT1C or CPT1A or CPT1B | -
RCR12398 | CoA + L-octanoylcarnitine ⇌ L-carnitine + octanoyl-CoA | cytosol | 2.3.1.21 | CPT1C or CPT1A or CPT1B | -
RCR12478 | CoA + tetracosanoylcarnitine ⇌ L-carnitine + tetracosanoyl-CoA | cytosol | 2.3.1.21 | CPT1C or CPT1A or CPT1B | -
RCR12479 | (15Z)-tetracosenoyl-CoA + L-carnitine ⇌ (15Z)-tetracosenoylcarnitine + CoA | cytosol | 2.3.1.21 | CPT1C or CPT1A or CPT1B | -
RCR12485 | (9Z,12Z,15Z,18Z,21Z)-tetracosapentaenoyl-CoA + L-carnitine ⇌ (9Z,12Z,15Z,18Z,21Z)-tetracosapentaenoylcarnitine + CoA | cytosol | 2.3.1.21 | CPT1C or CPT1A or CPT1B | -
RCR12487 | (9Z,12Z,15Z,18Z)-tetracosatetraenoyl-CoA + L-carnitine ⇌ (9Z,12Z,15Z,18Z)-tetracosatetraenoylcarnitine + CoA | cytosol | 2.3.1.21 | CPT1C or CPT1A or CPT1B | -
RCR12489 | (6Z,9Z,12Z,15Z,18Z)-tetracosapentaenoyl-CoA + L-carnitine ⇌ (6Z,9Z,12Z,15Z,18Z)-tetracosapentaenoylcarnitine + CoA | cytosol | 2.3.1.21 | CPT1C or CPT1A or CPT1B | -
RCR12491 | (6Z,9Z,12Z,15Z,18Z,21Z)-tetracosahexaenoyl-CoA + L-carnitine ⇌ (6Z,9Z,12Z,15Z,18Z,21Z)-tetracosahexaenoylcarnitine + CoA | cytosol | 2.3.1.21 | CPT1C or CPT1A or CPT1B | -
RCR12343 | H2O + tetracosanoyl-CoA → CoA + lignocerate | cytosol | 3.1.2.2 | ACOT7 or BAAT or ACOT2 or ACOT4 or ACOT1 or ACOT6 | -
RCR10613 | AMP + octanoyl-CoA + PPi ⇌ ATP + CoA + octanoic acid | cytosol | 6.2.1.2 | ACSM3 or ACSM5 or ACSM4 or ACSM2A or ACSM1 or ACSM2B | -
RCR11715 | AMP + linoleoyl-CoA + PPi ⇌ ATP + CoA + linoleate | cytosol | 6.2.1.3 | ACSL1 or ACSL4 or ACSBG1 or ACSL5 or ACSL6 or ACSBG2 or SLC27A2 or ACSL3 or MEIKIN | 15292367
RCR12353 | H2O + linoleoyl-CoA → CoA + linoleate | cytosol | 3.1.2.2 | ACOT7 or BAAT or ACOT2 or ACOT4 or ACOT1 or ACOT6 | -
RCR11709 | AMP + linolenoyl-CoA + PPi ⇌ ATP + CoA + linolenate | cytosol | 6.2.1.3 | ACSL1 or ACSL4 or ACSBG1 or ACSL5 or ACSL6 or ACSBG2 or SLC27A2 or ACSL3 or MEIKIN | 15292367
RCR12347 | H2O + linolenoyl-CoA → CoA + linolenate | cytosol | 3.1.2.2 | ACOT7 or BAAT or ACOT2 or ACOT4 or ACOT1 or ACOT6 | -
RCR12338 | eicosanoyl-CoA + H2O → CoA + eicosanoate | cytosol | 3.1.2.2 | ACOT7 or BAAT or ACOT2 or ACOT4 or ACOT1 or ACOT6 | -
RCR12337 | H2O + nonadecanoyl-CoA → CoA + nonadecylic acid | cytosol | 3.1.2.2 | ACOT7 or BAAT or ACOT2 or ACOT4 or ACOT1 or ACOT6 | -
RCR11904 | H+ + NADPH + O2 + oleoyl-CoA → (6Z,9Z)-octadecadienoyl-CoA + 2 H2O + NADP+ | cytosol | 1.14.19.- | FADS1 or FADS2 or FADS3 or MIR1908 | -
RCR10037 | (6Z,9Z)-octadecadienoic acid + ATP + CoA ⇌ (6Z,9Z)-octadecadienoyl-CoA + AMP + PPi | cytosol | 6.2.1.3 | ACSL1 or ACSL4 or ACSBG1 or ACSL5 or ACSL6 or ACSBG2 or SLC27A2 or ACSL3 or MEIKIN | 15292367
RCR10064 | (6Z,9Z)-octadecadienoyl-CoA + H2O → (6Z,9Z)-octadecadienoic acid + CoA | cytosol | 3.1.2.2 | ACOT7 or BAAT or ACOT2 or ACOT4 or ACOT1 or ACOT6 | -
RCR11858 | (6Z,9Z)-octadecadienoyl-CoA + malonyl-CoA → 3-oxo-eicosadienoyl-CoA + CO2 + CoA | cytosol | 2.3.1.199 | ELOVL5 or ELOVL6 or ELOVL2 or ELOVL7 or ELOVL1 or ELOVL4 or ELOVL3 | -
RCR11859 | 3-oxo-eicosadienoyl-CoA + H+ + NADPH → 3(S)-hydroxy-3-oxo-eicosadienoyl-CoA + NADP+ | cytosol | 1.1.1.330 | HSD17B12 | -
RCR11860 | 3(S)-hydroxy-3-oxo-eicosadienoyl-CoA → H2O + trans,cis-2,8,11-eicosatrienoyl-CoA | cytosol | 4.2.1.134 | HACD2 or HACD1 or HIGD2A or HACD4 or HACD3 | -
RCR11861 | H+ + NADPH + trans,cis-2,8,11-eicosatrienoyl-CoA → (8Z,11Z)-eicosadienoyl-CoA + NADP+ | cytosol | 1.3.1.93 | TECR or TECRL | -
RCR10041 | (8Z,11Z)-eicosadienoyl-CoA + AMP + PPi ⇌ 8,11-eicosadienoic acid + ATP + CoA | cytosol | 6.2.1.3 | ACSL1 or ACSL4 or ACSBG1 or ACSL5 or ACSL6 or ACSBG2 or SLC27A2 or ACSL3 or MEIKIN | -
RCR10068 | (8Z,11Z)-eicosadienoyl-CoA + H2O → 8,11-eicosadienoic acid + CoA | cytosol | 3.1.2.2 | ACOT7 or BAAT or ACOT2 or ACOT4 or ACOT1 or ACOT6 | -
RCR11905 | (8Z,11Z)-eicosadienoyl-CoA + H+ + NADPH + O2 → (5Z,8Z,11Z)-eicosatrienoyl-CoA + 2 H2O + NADP+ | cytosol | 1.14.19.- | FADS1 or FADS2 or FADS3 or MIR1908 | -
RCR11701 | (5Z,8Z,11Z)-eicosatrienoyl-CoA + AMP + PPi ⇌ ATP + CoA + mead acid | cytosol | 6.2.1.3 | ACSL1 or ACSL4 or ACSBG1 or ACSL5 or ACSL6 or ACSBG2 or SLC27A2 or ACSL3 or MEIKIN | -
RCR12339 | (5Z,8Z,11Z)-eicosatrienoyl-CoA + H2O → CoA + mead acid | cytosol | 3.1.2.2 | ACOT7 or BAAT or ACOT2 or ACOT4 or ACOT1 or ACOT6 | -
RCR12335 | H2O + oleoyl-CoA → CoA + oleate | cytosol | 3.1.2.2 | ACOT7 or BAAT or ACOT2 or ACOT4 or ACOT1 or ACOT6 | -
RCR11697 | ATP + CoA + oleate → AMP + oleoyl-CoA + PPi | cytosol | 6.2.1.3 | ACSL1 or ACSL4 or ACSBG1 or ACSL5 or ACSL6 or ACSBG2 or SLC27A2 or ACSL3 or MEIKIN | -
RCR11696 | AMP + PPi + stearoyl-CoA ⇌ ATP + CoA + stearate | cytosol | 6.2.1.3 | ACSL1 or ACSL4 or ACSBG1 or ACSL5 or ACSL6 or ACSBG2 or ACOT2 or SLC27A2 or ACSL3 or ACOT4 or MEIKIN | -
RCR11866 | malonyl-CoA + stearoyl-CoA → 3-oxoeicosanoyl-CoA + CO2 + CoA | cytosol | 2.3.1.199 | ELOVL5 or ELOVL6 or ELOVL2 or ELOVL7 or ELOVL1 or ELOVL4 or ELOVL3 | -
RCR11867 | 3-oxoeicosanoyl-CoA + H+ + NADPH → 3-hydroxyeicosanoyl-CoA + NADP+ | cytosol | 1.1.1.330 | HSD17B12 | -
RCR11868 | 3-hydroxyeicosanoyl-CoA → (2E)-eicosenoyl-CoA + H2O | cytosol | 4.2.1.134 | HACD2 or HACD1 or HIGD2A or HACD4 or HACD3 | -
RCR11869 | (2E)-eicosenoyl-CoA + H+ + NADPH → eicosanoyl-CoA + NADP+ | cytosol | 1.3.1.93 | TECR or TECRL | -
RCR11899 | H+ + NADPH + O2 + stearoyl-CoA → (13Z)-octadecenoyl-CoA + 2 H2O + NADP+ | cytosol | 1.14.19.1 | SCD or SCD5 | -
RCR10034 | (13Z)-octadecenoic acid + ATP + CoA ⇌ (13Z)-octadecenoyl-CoA + AMP + PPi | cytosol | 6.2.1.3 | ACSL1 or ACSL4 or ACSBG1 or ACSL5 or ACSL6 or ACSBG2 or SLC27A2 or ACSL3 or MEIKIN | -
RCR10036 | (13Z)-octadecenoyl-CoA + AMP + PPi ⇌ (7Z)-octadecenoic acid + ATP + CoA | cytosol | 6.2.1.3 | ACSL1 or ACSL4 or ACSBG1 or ACSL5 or ACSL6 or ACSBG2 or SLC27A2 or ACSL3 or MEIKIN | -
RCR10061 | (13Z)-octadecenoyl-CoA + H2O → (13Z)-octadecenoic acid + CoA | cytosol | 3.1.2.2 | ACOT7 or BAAT or ACOT2 or ACOT4 or ACOT1 or ACOT6 | -
RCR11900 | H+ + NADPH + O2 + stearoyl-CoA → cis-vaccenoyl-CoA + 2 H2O + NADP+ | cytosol | 1.14.19.1 | SCD or SCD5 | -
RCR11901 | H+ + NADPH + O2 + stearoyl-CoA → 2 H2O + NADP+ + oleoyl-CoA | cytosol | 1.14.19.1 | SCD or FADS6 or SCD5 | -
RCR11902 | H+ + NADPH + O2 + stearoyl-CoA → (9E)-octadecenoyl-CoA + 2 H2O + NADP+ | cytosol | 1.14.19.1 | SCD or SCD5 | -
RCR11698 | (9E)-octadecenoyl-CoA + AMP + PPi ⇌ ATP + CoA + elaidate | cytosol | 6.2.1.3 | ACSL1 or ACSL4 or ACSBG1 or ACSL5 or ACSL6 or ACSBG2 or SLC27A2 or ACSL3 or MEIKIN | -
RCR12336 | (9E)-octadecenoyl-CoA + H2O → CoA + elaidate | cytosol | 3.1.2.2 | ACOT7 or BAAT or ACOT2 or ACOT4 or ACOT1 or ACOT6 | -
RCR11903 | H+ + NADPH + O2 + stearoyl-CoA → (7Z)-octadecenoyl-CoA + 2 H2O + NADP+ | cytosol | 1.14.19.1 | SCD or SCD5 | -
RCR10063 | (7Z)-octadecenoyl-CoA + H2O → (7Z)-octadecenoic acid + CoA | cytosol | 3.1.2.2 | ACOT7 or BAAT or ACOT2 or ACOT4 or ACOT1 or ACOT6 | -
RCR11850 | (7Z)-octadecenoyl-CoA + malonyl-CoA → 3-oxo-9-cis-eicosenoyl-CoA + CO2 + CoA | cytosol | 2.3.1.199 | ELOVL5 or ELOVL6 or ELOVL2 or ELOVL7 or ELOVL1 or ELOVL4 or ELOVL3 | -
RCR11851 | 3-oxo-9-cis-eicosenoyl-CoA + H+ + NADPH → 3(S)-hydroxy-9-cis-eicosenoyl-CoA + NADP+ | cytosol | 1.1.1.330 | HSD17B12 | -
RCR11852 | 3(S)-hydroxy-9-cis-eicosenoyl-CoA → H2O + trans,cis-2,9-eicosadienoyl-CoA | cytosol | 4.2.1.134 | HACD2 or HACD1 or HIGD2A or HACD4 or HACD3 | -
RCR11853 | H+ + NADPH + trans,cis-2,9-eicosadienoyl-CoA → 9-eicosenoyl-CoA + NADP+ | cytosol | 1.3.1.93 | TECR or TECRL | -
RCR10040 | 9-eicosenoic acid + ATP + CoA ⇌ 9-eicosenoyl-CoA + AMP + PPi | cytosol | 6.2.1.3 | ACSL1 or ACSL4 or ACSBG1 or ACSL5 or ACSL6 or ACSBG2 or SLC27A2 or ACSL3 or MEIKIN | -
RCR10067 | 9-eicosenoyl-CoA + H2O → 9-eicosenoic acid + CoA | cytosol | 3.1.2.2 | ACOT7 or BAAT or ACOT2 or ACOT4 or ACOT1 or ACOT6 | -
RCR11854 | 9-eicosenoyl-CoA + malonyl-CoA → 3-oxo-11cis-docosenoyl-CoA + CO2 + CoA | cytosol | 2.3.1.199 | ELOVL5 or ELOVL6 or ELOVL2 or ELOVL7 or ELOVL1 or ELOVL4 or ELOVL3 | -
RCR11855 | 3-oxo-11cis-docosenoyl-CoA + H+ + NADPH → 3(S)-hydroxy-11-cis-docosenoyl-CoA + NADP+ | cytosol | 1.1.1.330 | HSD17B12 | -
RCR11856 | 3(S)-hydroxy-11-cis-docosenoyl-CoA → H2O + trans,cis-2,11-docosadienoyl-CoA | cytosol | 4.2.1.134 | HACD2 or HACD1 or HIGD2A or HACD4 or HACD3 | -
RCR11857 | H+ + NADPH + trans,cis-2,11-docosadienoyl-CoA → (11Z)-docosenoyl-CoA + NADP+ | cytosol | 1.3.1.93 | TECR or TECRL | -
RCR10043 | (11Z)-docosenoyl-CoA + AMP + PPi ⇌ ATP + cis-cetoleic acid + CoA | cytosol | 6.2.1.3 | ACSL1 or ACSL4 or ACSBG1 or ACSL5 or ACSL6 or ACSBG2 or SLC27A2 or ACSL3 or MEIKIN | -
RCR10070 | (11Z)-docosenoyl-CoA + H2O → cis-cetoleic acid + CoA | cytosol | 3.1.2.2 | ACOT7 or BAAT or ACOT2 or ACOT4 or ACOT1 or ACOT6 | -
RCR12334 | H2O + stearoyl-CoA → CoA + stearate | cytosol | 3.1.2.2 | ACOT7 or BAAT or ACOT2 or ACOT4 or ACOT1 or ACOT6 | -
RCR11906 | H+ + heptadecanoyl-CoA + NADPH + O2 → (10Z)-heptadecenoyl-CoA + 2 H2O + NADP+ | cytosol | 1.14.19.1 | SCD or SCD5 | -
RCR10032 | (10Z)-heptadecenoic acid + ATP + CoA ⇌ (10Z)-heptadecenoyl-CoA + AMP + PPi | cytosol | 6.2.1.3 | ACSL1 or ACSL4 or ACSBG1 or ACSL5 or ACSL6 or ACSBG2 or SLC27A2 or ACSL3 or MEIKIN | -